Biotin metabolism - Chlamydia trachomatis L1/1322/p2
KEGG pathway ctrp00780
Organism: Chlamydia trachomatis L1/1322/p2 (Prokaryotes > Bacteria > Chlamydiota > Chlamydia)
The steps and any description are KEGG's general ones. This genome's genes are matched to them by orthology.
Class: Metabolism > Metabolism of cofactors and vitamins

[Pimeloyl-ACP biosynthesis, BioC-BioH pathway, malonyl-ACP => pimeloyl-ACP (module M00572, partly present)]
(1) Malonyl-[acyl-carrier protein] => Malonyl-[acp] methyl ester. Reaction R09543. No gene is listed for this step.
(2) Malonyl-[acp] methyl ester => 3-Ketoglutaryl-[acp] methyl ester. Malonyl-[acp] methyl ester + Malonyl-[acyl-carrier protein] <=> 3-Ketoglutaryl-[acp] methyl ester + CO2 + Acyl-carrier protein (R10115, EC 2.3.1.179). Catalysed by 3-oxoacyl-[acyl-carrier-protein] synthase II: L11322_00819.
(3) 3-Ketoglutaryl-[acp] methyl ester => 3-Hydroxyglutaryl-[acp] methyl ester. 3-Ketoglutaryl-[acp] methyl ester + NADPH + H+ <=> 3-Hydroxyglutaryl-[acp] methyl ester + NADP+ (R10116, EC 1.1.1.100). Catalysed by 3-oxoacyl-[acyl-carrier protein] reductase: L11322_00243.
(4) 3-Hydroxyglutaryl-[acp] methyl ester => Enoylglutaryl-[acp] methyl ester. 3-Hydroxyglutaryl-[acp] methyl ester <=> Enoylglutaryl-[acp] methyl ester + H2O (R10117, EC 4.2.1.59). Catalysed by 3-hydroxyacyl-[acyl-carrier-protein] dehydratase: L11322_00559.
(5) Enoylglutaryl-[acp] methyl ester => Glutaryl-[acp] methyl ester. Enoylglutaryl-[acp] methyl ester + NADPH + H+ <=> Glutaryl-[acp] methyl ester + NADP+ (R10118, EC 1.3.1.10). Catalysed by enoyl-[acyl-carrier protein] reductase I: L11322_00105.
(6) Glutaryl-[acp] methyl ester => 3-Ketopimeloyl-[acp] methyl ester. Glutaryl-[acp] methyl ester + Malonyl-[acyl-carrier protein] <=> 3-Ketopimeloyl-[acp] methyl ester + CO2 + Acyl-carrier protein (R10119, EC 2.3.1.179). Catalysed by 3-oxoacyl-[acyl-carrier-protein] synthase II: L11322_00819.
(7) 3-Ketopimeloyl-[acp] methyl ester => 3-Hydroxypimeloyl-[acp] methyl ester. 3-Ketopimeloyl-[acp] methyl ester + NADPH + H+ <=> 3-Hydroxypimeloyl-[acp] methyl ester + NADP+ (R10120, EC 1.1.1.100). Catalysed by 3-oxoacyl-[acyl-carrier protein] reductase: L11322_00243.
(8) 3-Hydroxypimeloyl-[acp] methyl ester => Enoylpimeloyl-[acp] methyl ester. 3-Hydroxypimeloyl-[acp] methyl ester <=> Enoylpimeloyl-[acp] methyl ester + H2O (R10121, EC 4.2.1.59). Catalysed by 3-hydroxyacyl-[acyl-carrier-protein] dehydratase: L11322_00559.
(9) Enoylpimeloyl-[acp] methyl ester => Pimeloyl-[acyl-carrier protein] methyl ester. Enoylpimeloyl-[acp] methyl ester + NADPH + H+ <=> Pimeloyl-[acyl-carrier protein] methyl ester + NADP+ (R10122, EC 1.3.1.10). Catalysed by enoyl-[acyl-carrier protein] reductase I: L11322_00105.
(10) Pimeloyl-[acyl-carrier protein] methyl ester => Pimeloyl-[acyl-carrier protein]. Reaction R09725. No gene is listed for this step.

[Further reactions]
  Pimeloyl-[acyl-carrier protein] => 8-Amino-7-oxononanoate. Pimeloyl-[acyl-carrier protein] + L-Alanine <=> 8-Amino-7-oxononanoate + Acyl-carrier protein + CO2 (R10124, EC 2.3.1.47). Catalysed by 8-amino-7-oxononanoate synthase: L11322_00826.
  Pimeloyl-CoA => 8-Amino-7-oxononanoate. Pimeloyl-CoA + L-Alanine <=> 8-Amino-7-oxononanoate + CoA + CO2 (R03210, EC 2.3.1.47). Catalysed by 8-amino-7-oxononanoate synthase: L11322_00826.
  Biotin => Biotinyl-5'-AMP. ATP + Biotin <=> Diphosphate + Biotinyl-5'-AMP (R01074, EC 6.3.4.15). Catalysed by BirA family transcriptional regulator, biotin operon repressor / biotin---[acetyl-CoA-carboxylase] ligase: L11322_00766.
  Biotinyl-5'-AMP => Holo-[carboxylase]. Biotinyl-5'-AMP + Apo-[carboxylase] <=> AMP + Holo-[carboxylase] (R05145, EC 6.3.4.15). Catalysed by BirA family transcriptional regulator, biotin operon repressor / biotin---[acetyl-CoA-carboxylase] ligase: L11322_00766.
